Redox Metabolism in an organism or community that the file does not name
Subsystem of SRR9206137.asm1 (Gibbons-Lab/2021_microbiome_course_data), a genome-scale metabolic model of an organism or community that the file does not name. It holds 7 reactions and 9 genes.
The model file names no subsystems; reactions are grouped by the subsystem or pathway that their identifiers have in BiGG, VMH, KEGG or MetaCyc, so a group may be only a fragment of its pathway.

1. Aldehyde dehydrogenase  formaldehyde  NAD (ALDD1), EC 1.2.1.46
   Formaldehyde + H2O + NAD+ -> Formate + 2 H+ + NADH  (cytosol)
   Genes: k141_63_13 or k141_94_13 or k141_98_97

2. CYTBD2
   2 H+ [cytosol] + Menaquinol 8 [cytosol] + 0.5 O2 [cytosol] -> H2O [cytosol] + 2 H+ [extracellular space] + Menaquinone 8 [cytosol]
   Genes: k141_94_72

3. MYCTR
   2 Mycothiol (reduced) + NADP+ <-> H+ + Mycothiol (oxidized - dimer) + NADPH  (cytosol)
   Genes: k141_50_5

4. MYCTR2
   Oxidized glutathione + 2 Mycothiol (reduced) -> 2 Reduced glutathione + Mycothiol (oxidized - dimer)  (cytosol)
   Genes: k141_50_5

5. Nitronate Monooxygenase (NMO)
   Ethanolamine + Reduced FMN + O2 -> Acetaldehyde + FMN C17H19N4O9P + Nitrite + 6 H+  (cytosol)
   Genes: k141_56_43 or k141_7_14

6. CMCBTFL
   Carboxymycobactin T (R=8 carbon, final carbon is carboxyl group) [cytosol] + Iron (Fe3+) [extracellular space] -> Iron(III) chelated carboxymycobactin T (R=8 carbon, final carbon is carboxyl group) [cytosol]
   Genes: k141_30_109 and k141_30_110

7. CMCBTFU
   Iron(III) chelated carboxymycobactin T (R=8 carbon, final carbon is carboxyl group) -> Carboxymycobactin T (R=8 carbon, final carbon is carboxyl group) + Iron (Fe3+) + H+  (cytosol)
   Genes: k141_30_109 and k141_30_110

Genes: k141_63_13, k141_94_13, k141_98_97, k141_30_109, k141_30_110, k141_94_72, k141_50_5, k141_56_43, k141_7_14